purine nucleobases degradation II (anaerobic) in an organism or community that the file does not name
Subsystem of 2_gapfilling_blastp (AuReMe/MeneVal), a genome-scale metabolic model of an organism or community that the file does not name. It holds 16 reactions and 29 genes.

reaction | equation | compartment | EC | gene rule | PMID
ACETATEKIN-RXN: Acetate kinase | ATP + acetate ⇌ ADP + acetyl phosphate | cytosol | - | (c4530) or (c2838) | -
PHOSACETYLTRANS-RXN: Phosphate acetyltransferase | phosphate + acetyl-CoA ⇌ coenzyme A + acetyl phosphate | cytosol | - | (c2983) or (c2840) or (c2988) | -
GUANINE-DEAMINASE-RXN: Guanine deaminase | H+ + H2O + guanine → ammonium + xanthine | cytosol | - | c3461 | -
RXN0-901: Xanthine dehydrogenase | H2O + xanthine + NAD+ ⇌ H+ + urate + NADH | cytosol | - | (c3444) or (c3445) or (c3446) or (c3453) | -
RXN-15125: L-serine dehydratase 2 | L-serine → H2O + 2-aminoprop-2-enoate | cytosol | - | (c3870) or (c3365) or (c2219) | -
RXN-15124 | 2-aminoprop-2-enoate → 2-iminopropanoate | cytosol | - | - | -
RXN-15127 | 2-iminopropanoate + H2O → pyruvate + ammonium | cytosol | - | - | -
PYRUFLAVREDUCT-RXN: pyruvate oxidoreductase | 2 an oxidized ferredoxin [iron-sulfur] cluster + pyruvate + coenzyme A ⇌ acetyl-CoA + CO2 + 2 a reduced ferredoxin [iron-sulfur] cluster + H+ | cytosol | - | c1127 | -
RXN-8751: Xanthine dehydrogenase | hypoxanthine + H2O + NAD+ ⇌ 6,8-dihydroxypurine + NADH + H+ | cytosol | - | (c3446) or (c3445) or (c3444) or (c3453) | -
RXN-8752: Xanthine dehydrogenase | 6,8-dihydroxypurine + H2O + NAD+ → urate + NADH + H+ | cytosol | - | (c3444) or (c3445) or (c3446) or (c3453) | -
RXN-8753: Xanthine dehydrogenase | NAD+ + purine + H2O → NADH + H+ + 8-hydroxypurine | cytosol | - | (c3446) or (c3445) or (c3444) or (c3453) | -
1.2.1.2-RXN: Formate:NAD+ oxidoreductase | formate + NAD+ ⇌ CO2 + NADH | cytosol | - | (c5623) or (c5625) or (c5624) or (c1115) or (c4394) or (c1906) or (c4843) or (c1930) or (c1042) or (c4847) or (c1907) or (c4842) | -
FORMYLTHFDEFORMYL-RXN: Formyltetrahydrofolate deformylase | an N10-formyltetrahydrofolate + H2O → a tetrahydrofolate + formate + H+ | cytosol | - | c1696 | -
GLYOHMETRANS-RXN: Serine hydroxymethyltransferase | L-serine + a tetrahydrofolate ⇌ a 5,10-methylenetetrahydrofolate + glycine + H2O | cytosol | - | c3073 | -
METHYLENETHFDEHYDROG-NADP-RXN: 5,10-methylenetetrahydrofolate:NADP+ oxidoreductase | a 5,10-methylenetetrahydrofolate + NADP+ ⇌ a 5,10-methenyltetrahydrofolate + NADPH | cytosol | - | c0645 | -
METHENYLTHFCYCLOHYDRO-RXN: 5,10-Methenyltetrahydrofolate 5-hydrolase(decyclizing) | a 5,10-methenyltetrahydrofolate + H2O ⇌ an N10-formyltetrahydrofolate + H+ | cytosol | - | c0645 | -